Mergem of Model Exported from COBRA Toolbox translated to bigg (mergem v1.1.0) (felipeg210303/GEMcompare): Purine and Pyrimidine Biosynthesis
Organism: an organism or community that the file does not name
8 reactions and 10 genes.
The model file names no subsystems; reactions are grouped by the subsystem or pathway that their identifiers have in BiGG, VMH, KEGG or MetaCyc, so a group may be only a fragment of its pathway.

- 10_Formyltetrahydrofolate + 5 Amino 1 5 Phospho D ribosyl imidazole 4 carboxamide ⇌ 5 Formamido 1 5 phospho D ribosyl imidazole 4 carboxamide + 5 6 7 8 Tetrahydrofolate in the cytoplasm. phosphoribosylaminoimidazolecarboxamide formyltransferase (EC 2.1.2.3), encoded by BG10710.
- 5 Formamido 1 5 phospho D ribosyl imidazole 4 carboxamide → H2O + IMP in the cytoplasm. IMP cyclohydrolase (EC 2.1.2.3, 3.5.4.10), encoded by BG10710.
- H2O + IMP + NAD+ → H + Nicotinamide adenine dinucleotide reduced + Xanthosine 5 phosphate in the cytoplasm. IMP dehydrogenase (EC 1.1.1.205), encoded by BG10073.
- S Dihydroorotate + O2 ⇌ Hydrogen_peroxide + Orotate in the cytoplasm. dihydoorotic acid dehydrogenase (EC 1.3.99.11), encoded by BG10717 and BG10718.
- 10_Formyltetrahydrofolate + N1 5 Phospho D ribosyl glycinamide → N2 Formyl N1 5 phospho D ribosyl glycinamide + H + 5 6 7 8 Tetrahydrofolate in the cytoplasm. phosphoribosylglycinamide formyltransferase irreversible (EC 2.1.2.2), encoded by BG10709.
- ATP + N2 Formyl N1 5 phospho D ribosyl glycinamide + L_Glutamine + H2O → ADP + 2 Formamido N1 5 phospho D ribosyl acetamidine + L_Glutamate + 2 H + Phosphate in the cytoplasm. phosphoribosylformylglycinamidine synthase (EC 6.3.5.3), encoded by BG10705 and BG10706 and BG10704.
- ATP + Formate + N1 5 Phospho D ribosyl glycinamide → ADP + N2 Formyl N1 5 phospho D ribosyl glycinamide + H + Phosphate in the cytoplasm. Phosphoribosylglycinamide formyltransferase 2 (EC 2.1.2, 2.1.2.-), encoded by BG10924.
- H + Orotidine 5 phosphate → CO2 + UMP in the cytoplasm. orotidine 5 phosphate decarboxylase (EC 4.1.1.23), encoded by BG10719.